Arachidonic acid metabolism in Klebsiella pneumoniae subsp. pneumoniae (strain HS11286)
Subsystem of Path2Models BMID000000141062, a genome-scale metabolic model of Klebsiella pneumoniae subsp. pneumoniae (strain HS11286). It holds 4 reactions and 5 genes.
The model assigns no subsystems; reactions are grouped by the KEGG pathway of their KEGG reaction, so a group may be only a fragment of its pathway. Arrows are two-way because the pipeline did not curate directions.

1. Glutathione: 15-HPETE oxidoreductase, EC 1.11.1.9
   15(S)-HPETE(1-) + 2 glutathione ⇌ glutathione disulfide(2-) + H2O + 15(S)-HETE(1-)  (intracellular)
   Genes: KPHS_20730 or KPHS_31600

2. Glutathione: 5-HPETE oxidoreductase, EC 1.11.1.9
   2 glutathione + 5(S)-HPTE ⇌ glutathione disulfide(2-) + H2O + 5-hydroxy-6E,8Z,11Z,14Z-icosatetraenoate  (intracellular)
   Genes: KPHS_20730 or KPHS_31600

3. Phosphatidylcholine 2-acylhydrolase, EC 3.1.1.4
   arachidonate + 1-acylglycerophosphocholine ⇌ a 1,2-diacyl-sn-glycero-3-phosphocholine + H2O  (intracellular)
   Genes: KPHS_01620

4. (5-Glutamyl)-peptide:amino-acid 5-glutamyltransferase, EC 2.3.2.2
   H(+) + an L-amino acid + leukotriene C4 ⇌ 5-L-glutamyl amino acid + leukotriene D4  (intracellular)
   Genes: KPHS_27170 or KPHS_49600